A KEGG organism pathway
Organism: Phocoena sinus (vaquita) (Eukaryotes > Animals > Mammals > Artiodactyla) (part 2 of 2)
Genes are placed on KEGG's reference pathway by orthology. The organism may not use every step.

[Reaction sequence 2]
25) Butanoyl-CoA <=> Crotonoyl-CoA. Butanoyl-CoA + FAD <=> FADH2 + Crotonoyl-CoA (R01175, EC 1.3.3.6, 1.3.8.1, 1.3.8.7). Catalysed by acyl-CoA oxidase: ACOX1, ACOX3; butyryl-CoA dehydrogenase: ACADS; acyl-CoA dehydrogenase: ACADM; short-chain 2-methylacyl-CoA dehydrogenase: ACADSB.
26) Crotonoyl-CoA <=> (S)-3-Hydroxybutanoyl-CoA. (S)-3-Hydroxybutanoyl-CoA <=> Crotonoyl-CoA + H2O (R03026, EC 4.2.1.17). Catalysed by enoyl-CoA hydratase: ECHS1; enoyl-CoA hydratase / 3-hydroxyacyl-CoA dehydrogenase / 3,2-trans-enoyl-CoA isomerase: EHHADH; enoyl-CoA hydratase / long-chain 3-hydroxyacyl-CoA dehydrogenase: HADHA.
27) (S)-3-Hydroxybutanoyl-CoA <=> Acetoacetyl-CoA. (S)-3-Hydroxybutanoyl-CoA + NAD+ <=> Acetoacetyl-CoA + NADH + H+ (R01975, EC 1.1.1.35). Catalysed by 3-hydroxyacyl-CoA dehydrogenase: HADH; enoyl-CoA hydratase / 3-hydroxyacyl-CoA dehydrogenase / 3,2-trans-enoyl-CoA isomerase: EHHADH.
28) Acetoacetyl-CoA <=> Acetyl-CoA. 2 Acetyl-CoA <=> CoA + Acetoacetyl-CoA (R00238, EC 2.3.1.16, 2.3.1.9). Catalysed by acetyl-CoA C-acetyltransferase: ACAT1, ACAT2; acetyl-CoA acyltransferase 2: ACAA2; acetyl-CoA acyltransferase: HADHB; acetyl-CoA acyltransferase 1: ACAA1.

[Reaction sequence 3]
1) Acyl-CoA + Acetyl-CoA => 3-Oxoacyl-CoA. Acyl-CoA + Acetyl-CoA <=> CoA + 3-Oxoacyl-CoA (R00391, EC 2.3.1.16). Catalysed by acetyl-CoA acyltransferase 2: ACAA2; acetyl-CoA acyltransferase: HADHB.
2) 3-Oxoacyl-CoA => (3S)-3-Hydroxyacyl-CoA. (3S)-3-Hydroxyacyl-CoA + NAD+ <=> 3-Oxoacyl-CoA + NADH + H+ (R01778, EC 1.1.1.211, 1.1.1.35). Catalysed by 3-hydroxyacyl-CoA dehydrogenase: HADH; enoyl-CoA hydratase / long-chain 3-hydroxyacyl-CoA dehydrogenase: HADHA.
3) (3S)-3-Hydroxyacyl-CoA => trans-2,3-Dehydroacyl-CoA. (3S)-3-Hydroxyacyl-CoA <=> trans-2,3-Dehydroacyl-CoA + H2O (R02685, EC 4.2.1.17). Catalysed by enoyl-CoA hydratase: ECHS1; enoyl-CoA hydratase / long-chain 3-hydroxyacyl-CoA dehydrogenase: HADHA.
4) trans-2,3-Dehydroacyl-CoA => Acyl-CoA. Acyl-CoA + NADP+ <=> trans-2,3-Dehydroacyl-CoA + NADPH + H+ (R07162, EC 1.3.1.38). Catalysed by mitochondrial enoyl-[acyl-carrier protein] reductase / trans-2-enoyl-CoA reductase: MECR.
5) From the substrate of step 1: Butanoyl-CoA + Acetyl-CoA <=> 3-Oxohexanoyl-CoA. Reaction R01177 (ACAT1, ACAT2, ACAA2, HADHB, ACAA1), as in step 24 of reaction sequence 2.
6) 3-Oxohexanoyl-CoA <=> (S)-Hydroxyhexanoyl-CoA. Reaction R04748 (HADH, EHHADH, HADHA), as in step 23 of reaction sequence 2.
7) (S)-Hydroxyhexanoyl-CoA <=> trans-Hex-2-enoyl-CoA. Reaction R04749 (ECHS1, EHHADH, HADHA), as in step 22 of reaction sequence 2.
8) trans-Hex-2-enoyl-CoA => Hexanoyl-CoA. trans-Hex-2-enoyl-CoA + NADPH + H+ <=> Hexanoyl-CoA + NADP+ (R06985, EC 1.3.1.38). Catalysed by mitochondrial enoyl-[acyl-carrier protein] reductase / trans-2-enoyl-CoA reductase: MECR.
9) Hexanoyl-CoA + Acetyl-CoA <=> 3-Oxooctanoyl-CoA. Reaction R04747 (ACAA2, HADHB, ACAA1), as in step 20 of reaction sequence 2.
10) 3-Oxooctanoyl-CoA <=> (S)-3-Hydroxyoctanoyl-CoA. Reaction R04745 (HADH, EHHADH, HADHA), as in step 19 of reaction sequence 2.
11) (S)-3-Hydroxyoctanoyl-CoA <=> trans-Oct-2-enoyl-CoA. Reaction R04746 (ECHS1, EHHADH, HADHA), as in step 18 of reaction sequence 2.
12) trans-Oct-2-enoyl-CoA => Octanoyl-CoA. Octanoyl-CoA + NADP+ <=> trans-Oct-2-enoyl-CoA + NADPH + H+ (R03776, EC 1.3.1.38). Catalysed by mitochondrial enoyl-[acyl-carrier protein] reductase / trans-2-enoyl-CoA reductase: MECR.
13) Octanoyl-CoA + Acetyl-CoA <=> 3-Oxodecanoyl-CoA. Reaction R03778 (ACAA2, HADHB, ACAA1), as in step 16 of reaction sequence 2.
14) 3-Oxodecanoyl-CoA <=> (S)-Hydroxydecanoyl-CoA. Reaction R04743 (HADH, EHHADH, HADHA), as in step 15 of reaction sequence 2.
15) (S)-Hydroxydecanoyl-CoA <=> trans-Dec-2-enoyl-CoA. Reaction R04744 (ECHS1, EHHADH, HADHA), as in step 14 of reaction sequence 2.
16) trans-Dec-2-enoyl-CoA => Decanoyl-CoA. Decanoyl-CoA + NADP+ <=> trans-Dec-2-enoyl-CoA + NADPH + H+ (R04753, EC 1.3.1.38). Catalysed by mitochondrial enoyl-[acyl-carrier protein] reductase / trans-2-enoyl-CoA reductase: MECR.
17) Decanoyl-CoA + Acetyl-CoA <=> 3-Oxododecanoyl-CoA. Reaction R04742 (ACAA2, HADHB, ACAA1), as in step 12 of reaction sequence 2.
18) 3-Oxododecanoyl-CoA <=> (S)-3-Hydroxydodecanoyl-CoA. Reaction R04741 (HADH, EHHADH, HADHA), as in step 11 of reaction sequence 2.
19) (S)-3-Hydroxydodecanoyl-CoA <=> 2-trans-Dodecenoyl-CoA. Reaction R04170 (ECHS1, EHHADH, HADHA), as in step 10 of reaction sequence 2.
20) 2-trans-Dodecenoyl-CoA => Lauroyl-CoA. Lauroyl-CoA + NADP+ <=> 2-trans-Dodecenoyl-CoA + NADPH + H+ (R03856, EC 1.3.1.38). Catalysed by mitochondrial enoyl-[acyl-carrier protein] reductase / trans-2-enoyl-CoA reductase: MECR.
21) Lauroyl-CoA + Acetyl-CoA <=> 3-Oxotetradecanoyl-CoA. Reaction R03858 (ACAA2, HADHB, ACAA1), as in step 8 of reaction sequence 2.
22) 3-Oxotetradecanoyl-CoA <=> (S)-3-Hydroxytetradecanoyl-CoA. Reaction R04739 (HADH, EHHADH, HADHA), as in step 7 of reaction sequence 2.
23) (S)-3-Hydroxytetradecanoyl-CoA <=> trans-Tetradec-2-enoyl-CoA. Reaction R04740 (ECHS1, EHHADH, HADHA), as in step 6 of reaction sequence 2.
24) trans-Tetradec-2-enoyl-CoA => Tetradecanoyl-CoA. Tetradecanoyl-CoA + NADP+ <=> trans-Tetradec-2-enoyl-CoA + NADPH + H+ (R03989, EC 1.3.1.38). Catalysed by mitochondrial enoyl-[acyl-carrier protein] reductase / trans-2-enoyl-CoA reductase: MECR.
25) Tetradecanoyl-CoA + Acetyl-CoA <=> 3-Oxopalmitoyl-CoA. Reaction R03991 (ACAA2, HADHB, ACAA1), as in step 4 of reaction sequence 2.
26) 3-Oxopalmitoyl-CoA <=> (S)-3-Hydroxyhexadecanoyl-CoA. Reaction R04737 (HADH, EHHADH, HADHA), as in step 3 of reaction sequence 2.
27) (S)-3-Hydroxyhexadecanoyl-CoA <=> trans-Hexadec-2-enoyl-CoA. Reaction R04738 (ECHS1, EHHADH, HADHA), as in step 2 of reaction sequence 2.
28) trans-Hexadec-2-enoyl-CoA => Palmitoyl-CoA. Palmitoyl-CoA + NADP+ <=> trans-Hexadec-2-enoyl-CoA + NADPH + H+ (R01278, EC 1.3.1.38). Catalysed by mitochondrial enoyl-[acyl-carrier protein] reductase / trans-2-enoyl-CoA reductase: MECR.

[Reaction sequence 4]
1) (6Z,9Z,12Z,15Z,18Z,21Z)-Tetracosahexaenoyl-CoA => (2E,6Z,9Z,12Z,15Z,18Z,21Z)-Tetracosaheptaenoyl-CoA. (6Z,9Z,12Z,15Z,18Z,21Z)-Tetracosahexaenoyl-CoA + Oxygen <=> (2E,6Z,9Z,12Z,15Z,18Z,21Z)-Tetracosaheptaenoyl-CoA + Hydrogen peroxide (R07934, EC 1.3.3.6). Catalysed by acyl-CoA oxidase: ACOX1, ACOX3.
2) (2E,6Z,9Z,12Z,15Z,18Z,21Z)-Tetracosaheptaenoyl-CoA => (3R,6Z,9Z,12Z,15Z,18Z,21Z)-3-Hydroxytetracosahexaenoyl-CoA. (3R,6Z,9Z,12Z,15Z,18Z,21Z)-3-Hydroxytetracosahexaenoyl-CoA <=> (2E,6Z,9Z,12Z,15Z,18Z,21Z)-Tetracosaheptaenoyl-CoA + H2O (R07935, EC 4.2.1.119). Catalysed by (3R)-3-hydroxyacyl-CoA dehydrogenase / 3a,7a,12a-trihydroxy-5b-cholest-24-enoyl-CoA hydratase / enoyl-CoA hydratase 2: HSD17B4 (116751686).
3) (3R,6Z,9Z,12Z,15Z,18Z,21Z)-3-Hydroxytetracosahexaenoyl-CoA => (6Z,9Z,12Z,15Z,18Z,21Z)-3-Oxotetracosahexaenoyl-CoA. (3R,6Z,9Z,12Z,15Z,18Z,21Z)-3-Hydroxytetracosahexaenoyl-CoA + NAD+ <=> (6Z,9Z,12Z,15Z,18Z,21Z)-3-Oxotetracosahexaenoyl-CoA + NADH + H+ (R07936, EC 1.1.1.-). Catalysed by (3R)-3-hydroxyacyl-CoA dehydrogenase / 3a,7a,12a-trihydroxy-5b-cholest-24-enoyl-CoA hydratase / enoyl-CoA hydratase 2: HSD17B4.
4) (6Z,9Z,12Z,15Z,18Z,21Z)-3-Oxotetracosahexaenoyl-CoA => (4Z,7Z,10Z,13Z,16Z,19Z)-Docosahexaenoyl-CoA. (4Z,7Z,10Z,13Z,16Z,19Z)-Docosahexaenoyl-CoA + Acetyl-CoA <=> CoA + (6Z,9Z,12Z,15Z,18Z,21Z)-3-Oxotetracosahexaenoyl-CoA (R07937, EC 2.3.1.16, 2.3.1.176). Catalysed by acetyl-CoA acyltransferase 1: ACAA1; sterol carrier protein 2: SCP2 (116755305).
5) New starting compound: (6Z,9Z,12Z,15Z,18Z)-Tetracosapentaenoyl-CoA => (2E,6Z,9Z,12Z,15Z,18Z)-Tetracosahexaenoyl-CoA. (6Z,9Z,12Z,15Z,18Z)-Tetracosapentaenoyl-CoA + Oxygen <=> (2E,6Z,9Z,12Z,15Z,18Z)-Tetracosahexaenoyl-CoA + Hydrogen peroxide (R07950, EC 1.3.3.6). Catalysed by acyl-CoA oxidase: ACOX1, ACOX3.
6) (2E,6Z,9Z,12Z,15Z,18Z)-Tetracosahexaenoyl-CoA => (3R,6Z,9Z,12Z,15Z,18Z)-3-Hydroxytetracosapentaenoyl-CoA. (3R,6Z,9Z,12Z,15Z,18Z)-3-Hydroxytetracosapentaenoyl-CoA <=> (2E,6Z,9Z,12Z,15Z,18Z)-Tetracosahexaenoyl-CoA + H2O (R07951, EC 4.2.1.119). Catalysed by (3R)-3-hydroxyacyl-CoA dehydrogenase / 3a,7a,12a-trihydroxy-5b-cholest-24-enoyl-CoA hydratase / enoyl-CoA hydratase 2: HSD17B4.
7) (3R,6Z,9Z,12Z,15Z,18Z)-3-Hydroxytetracosapentaenoyl-CoA => (6Z,9Z,12Z,15Z,18Z)-3-Oxotetracosapentaenoyl-CoA. (3R,6Z,9Z,12Z,15Z,18Z)-3-Hydroxytetracosapentaenoyl-CoA + NAD+ <=> (6Z,9Z,12Z,15Z,18Z)-3-Oxotetracosapentaenoyl-CoA + NADH + H+ (R07952, EC 1.1.1.-). Catalysed by (3R)-3-hydroxyacyl-CoA dehydrogenase / 3a,7a,12a-trihydroxy-5b-cholest-24-enoyl-CoA hydratase / enoyl-CoA hydratase 2: HSD17B4.
8) (6Z,9Z,12Z,15Z,18Z)-3-Oxotetracosapentaenoyl-CoA => (4Z,7Z,10Z,13Z,16Z)-Docosapentaenoyl-CoA. (4Z,7Z,10Z,13Z,16Z)-Docosapentaenoyl-CoA + Acetyl-CoA <=> CoA + (6Z,9Z,12Z,15Z,18Z)-3-Oxotetracosapentaenoyl-CoA (R07953, EC 2.3.1.16, 2.3.1.176). Catalysed by acetyl-CoA acyltransferase 1: ACAA1; sterol carrier protein 2: SCP2.

[Reaction sequence 5]
1) Acetyl-CoA => Malonyl-CoA. ATP + Acetyl-CoA + HCO3- <=> ADP + Orthophosphate + Malonyl-CoA (R00742, EC 6.4.1.2). Catalysed by acetyl-CoA carboxylase / biotin carboxylase 1: ACACA (116746357).
2) Malonyl-CoA => Malonyl-[acyl-carrier protein]. Malonyl-CoA + Acyl-carrier protein <=> CoA + Malonyl-[acyl-carrier protein] (R01626, EC 2.3.1.39, 2.3.1.85). Catalysed by [acyl-carrier-protein] S-malonyltransferase: MCAT (116760541); fatty acid synthase, animal type: FASN.
3) From the substrate of step 1: Acetyl-CoA => Acetyl-[acyl-carrier protein]. Acetyl-CoA + Acyl-carrier protein <=> CoA + Acetyl-[acyl-carrier protein] (R01624, EC 2.3.1.85). Catalysed by fatty acid synthase, animal type: FASN.
4) Acetyl-[acyl-carrier protein] + Malonyl-[acyl-carrier protein] => Acetoacetyl-[acp]. Reaction R04355 (FASN, OXSM), as in step 1 of reaction sequence 1.

[Further reactions]
- Hexadecanoic acid => Palmitoyl-CoA. ATP + Hexadecanoic acid + CoA <=> AMP + Palmitoyl-CoA + Diphosphate (R01280, EC 6.2.1.3). Catalysed by long-chain-fatty-acid---CoA ligase: ACSL5 (116741430), ACSL1 (116746731), ACSL4 (116747344), ACSL6 (116751234), ACSL3 (116756535); long-chain-fatty-acid---CoA ligase: ACSBG1 (116749281), ACSBG2 (116751520).
- Hexadecanoyl-[acp] => Hexadecanoic acid. Hexadecanoyl-[acp] + H2O <=> Acyl-carrier protein + Hexadecanoic acid (R01706, EC 2.3.1.85). Catalysed by fatty acid synthase, animal type: FASN.
- Hexadecanoyl-[acp] => 3-Oxostearoyl-[acp]. Hexadecanoyl-[acp] + Malonyl-[acyl-carrier protein] <=> 3-Oxostearoyl-[acp] + Acyl-carrier protein + CO2 (R07762, EC 2.3.1.179, 2.3.1.199). Catalysed by 3-oxoacyl-[acyl-carrier-protein] synthase II: OXSM; elongation of very long chain fatty acids protein 6: ELOVL6 (116754336).
- Palmitoyl-CoA => Hexadecanoic acid. Palmitoyl-CoA + H2O <=> CoA + Hexadecanoic acid (R01274, EC 3.1.2.22). Catalysed by palmitoyl-protein thioesterase: PPT1 (116743060), PPT2 (116762485).
- Palmitoyl-CoA => 3-Oxostearoyl-CoA. Malonyl-CoA + Palmitoyl-CoA <=> 3-Oxostearoyl-CoA + CoA + CO2 (R07758, EC 2.3.1.199). Catalysed by elongation of very long chain fatty acids protein 6: ELOVL6.
- 3-Oxostearoyl-CoA => 3-Hydroxyoctadecanoyl-CoA. 3-Oxostearoyl-CoA + NADPH + H+ <=> 3-Hydroxyoctadecanoyl-CoA + NADP+ (R07759, EC 1.1.1.330). Catalysed by 17beta-estradiol 17-dehydrogenase / very-long-chain 3-oxoacyl-CoA reductase: HSD17B12 (116757883).
- 3-Hydroxyoctadecanoyl-CoA => (2E)-Octadecenoyl-CoA. 3-Hydroxyoctadecanoyl-CoA <=> (2E)-Octadecenoyl-CoA + H2O (R07760, EC 4.2.1.134). Catalysed by very-long-chain (3R)-3-hydroxyacyl-CoA dehydratase: HACD3 (116749464), HACD1 (116749857), HACD2 (116753047), HACD4 (116756071).
- (2E)-Octadecenoyl-CoA => Stearoyl-CoA. (2E)-Octadecenoyl-CoA + NADPH + H+ <=> Stearoyl-CoA + NADP+ (R07761, EC 1.3.1.93). Catalysed by very-long-chain enoyl-CoA reductase: TECR (116751802).
- Links Stearoyl-CoA and Oleoyl-CoA. Stearoyl-CoA + 2 Ferrocytochrome b5 + Oxygen + 2 H+ <=> Oleoyl-CoA + 2 Ferricytochrome b5 + 2 H2O (R02222, EC 1.14.19.1). Catalysed by stearoyl-CoA desaturase (Delta-9 desaturase): SCD (116741804), 116754662, SCD5 (116754733).
- Linoleoyl-CoA => gamma-Linolenoyl-CoA. Linoleoyl-CoA + 2 Ferrocytochrome b5 + Oxygen + 2 H+ <=> gamma-Linolenoyl-CoA + 2 Ferricytochrome b5 + 2 H2O (R03814, EC 1.14.19.3). Catalysed by acyl-CoA 6-desaturase (Delta-6 desaturase): FADS2 (116757879).
- (9Z,12Z,15Z)-Octadecatrienoyl-CoA => (6Z,9Z,12Z,15Z)-Octadecatetraenoyl-CoA. (9Z,12Z,15Z)-Octadecatrienoyl-CoA + 2 Ferrocytochrome b5 + Oxygen + 2 H+ <=> (6Z,9Z,12Z,15Z)-Octadecatetraenoyl-CoA + 2 Ferricytochrome b5 + 2 H2O (R07933, EC 1.14.19.3). Catalysed by acyl-CoA 6-desaturase (Delta-6 desaturase): FADS2.
- Oleoyl-CoA => (6Z,9Z)-Octadecadienoyl-CoA. Oleoyl-CoA + 2 Ferrocytochrome b5 + Oxygen + 2 H+ <=> (6Z,9Z)-Octadecadienoyl-CoA + 2 Ferricytochrome b5 + 2 H2O (R12167, EC 1.14.19.3). Catalysed by acyl-CoA 6-desaturase (Delta-6 desaturase): FADS2.
- L-Palmitoylcarnitine => Palmitoyl-CoA. Palmitoyl-CoA + L-Carnitine <=> CoA + L-Palmitoylcarnitine (R01923, EC 2.3.1.21). Catalysed by carnitine O-palmitoyltransferase 1, liver isoform: CPT1A (116757410); carnitine O-palmitoyltransferase 2: CPT2 (116758829); carnitine O-palmitoyltransferase 1, muscle isoform: CPT1B (116760572); carnitine O-palmitoyltransferase 1, brain isoform: CPT1C (116744394).
- (9Z,12Z,15Z,18Z,21Z)-Tetracosapentaenoyl-CoA => (6Z,9Z,12Z,15Z,18Z,21Z)-Tetracosahexaenoyl-CoA. (9Z,12Z,15Z,18Z,21Z)-Tetracosapentaenoyl-CoA + 2 Ferrocytochrome b5 + Oxygen + 2 H+ <=> (6Z,9Z,12Z,15Z,18Z,21Z)-Tetracosahexaenoyl-CoA + 2 Ferricytochrome b5 + 2 H2O (R11110, EC 1.14.19.3). Catalysed by acyl-CoA 6-desaturase (Delta-6 desaturase): FADS2.
- (9Z,12Z,15Z,18Z)-Tetracosatetraenoyl-CoA => (6Z,9Z,12Z,15Z,18Z)-Tetracosapentaenoyl-CoA. (9Z,12Z,15Z,18Z)-Tetracosatetraenoyl-CoA + 2 Ferrocytochrome b5 + Oxygen + 2 H+ <=> (6Z,9Z,12Z,15Z,18Z)-Tetracosapentaenoyl-CoA + 2 Ferricytochrome b5 + 2 H2O (R11111, EC 1.14.19.3). Catalysed by acyl-CoA 6-desaturase (Delta-6 desaturase): FADS2.
- Icosenoyl-CoA => (8Z,11Z)-Icosadienoyl-CoA. Icosenoyl-CoA + 2 Ferrocytochrome b5 + Oxygen + 2 H+ <=> (8Z,11Z)-Icosadienoyl-CoA + 2 Ferricytochrome b5 + 2 H2O (R12168, EC 1.14.19.3). Catalysed by acyl-CoA 6-desaturase (Delta-6 desaturase): FADS2.
- (8Z,11Z)-Icosadienoyl-CoA => (5Z,8Z,11Z)-Icosatrienoyl-CoA. (8Z,11Z)-Icosadienoyl-CoA + 2 Ferrocytochrome b5 + Oxygen + 2 H+ <=> (5Z,8Z,11Z)-Icosatrienoyl-CoA + 2 Ferricytochrome b5 + 2 H2O (R12169, EC 1.14.19.44). Catalysed by acyl-CoA (8-3)-desaturase (Delta-5 desaturase): FADS1 (116757880).
- (11Z,14Z,17Z)-Icosatrienoyl-CoA => (8Z,11Z,14Z,17Z)-Icosatetraenoyl-CoA. (11Z,14Z,17Z)-Icosatrienoyl-CoA + 2 Ferrocytochrome b5 + Oxygen + 2 H+ <=> (8Z,11Z,14Z,17Z)-Icosatetraenoyl-CoA + 2 Ferricytochrome b5 + 2 H2O (R12170, EC 1.14.19.3). Catalysed by acyl-CoA 6-desaturase (Delta-6 desaturase): FADS2.
- (8Z,11Z,14Z,17Z)-Icosatetraenoyl-CoA => (5Z,8Z,11Z,14Z,17Z)-Icosapentaenoyl-CoA. (8Z,11Z,14Z,17Z)-Icosatetraenoyl-CoA + 2 Ferrocytochrome b5 + Oxygen + 2 H+ <=> (5Z,8Z,11Z,14Z,17Z)-Icosapentaenoyl-CoA + 2 Ferricytochrome b5 + 2 H2O (R11060, EC 1.14.19.44). Catalysed by acyl-CoA (8-3)-desaturase (Delta-5 desaturase): FADS1.
- (11Z,14Z)-Icosadienoyl-CoA => 8,11,14-Eicosatrienoyl-CoA. (11Z,14Z)-Icosadienoyl-CoA + 2 Ferrocytochrome b5 + Oxygen + 2 H+ <=> 8,11,14-Eicosatrienoyl-CoA + 2 Ferricytochrome b5 + 2 H2O (R12171, EC 1.14.19.3). Catalysed by acyl-CoA 6-desaturase (Delta-6 desaturase): FADS2.
- 8,11,14-Eicosatrienoyl-CoA => Arachidonyl-CoA. 8,11,14-Eicosatrienoyl-CoA + 2 Ferrocytochrome b5 + Oxygen + 2 H+ <=> Arachidonyl-CoA + 2 Ferricytochrome b5 + 2 H2O (R11059, EC 1.14.19.44). Catalysed by acyl-CoA (8-3)-desaturase (Delta-5 desaturase): FADS1.
- Malonate => Malonyl-CoA. ATP + Malonate + CoA <=> AMP + Diphosphate + Malonyl-CoA (R12300, EC 6.2.1.76, 6.2.1.-). Catalysed by malonyl-CoA/methylmalonyl-CoA synthetase: ACSF3 (116744159).

[Other genes on the map]
- ELOVL2 (116761514): elongation of very long chain fatty acids protein 2 [K10205; EC 2.3.1.199]
- ELOVL5 (116762088): elongation of very long chain fatty acids protein 5 [K10244; EC 2.3.1.199]
- ELOVL1 (116762821): elongation of very long chain fatty acids protein 1 [K10247; EC 2.3.1.199]
- ELOVL3 (116742006): LOW QUALITY PROTEIN: elongation of very long chain fatty acids protein 3 [K10248; EC 2.3.1.199]
- ELOVL4 (116763741): elongation of very long chain fatty acids protein 4 isoform X1 [K10249; EC 2.3.1.199]
- ELOVL7 (116751760): elongation of very long chain fatty acids protein 7 isoform X1 [K10250; EC 2.3.1.199]
- HSD17B8 (116761747): estradiol 17-beta-dehydrogenase 8 isoform X1 [K13370; EC 1.1.1.62, 1.1.1.239]

This pathway is Fatty acid metabolism - Phocoena sinus (vaquita).
KEGG pathway psiu01212

[Modules complete in this genome]
- beta-Oxidation, acyl-CoA synthesis (M00086)
- Fatty acid elongation in endoplasmic reticulum (M00415)
- Fatty acid biosynthesis, initiation (M00082)
- Fatty acid biosynthesis, elongation (M00083)
- Fatty acid elongation in mitochondria (M00085)
- beta-Oxidation (M00087)
- beta-Oxidation, peroxisome, VLCFA (M00861)
- Fatty acid biosynthesis in mitochondria, animals (M00873)
